AGORA2 Peptostreptococcus anaerobius DSM 2949: Glycerophospholipid metabolism (part 1 of 2)
Organism: Peptostreptococcus anaerobius DSM 2949
158 reactions and 18 genes.
Reactions are grouped by the subsystem they have in other AGORA2 strains.

1. 14-methyl-hexa-decanoyl-ACP[acyl-carrier-protein] transferase, EC 2.3.1.180
   14-methyl-hexa-decanoyl-ACP + Coenzyme A <=> acyl carrier protein + fa12coa,Anteiso-C17:0 CoA Anteisoheptadecanoyl-CoA  (cytoplasm)
   Genes: g.29656.CDS.611

2. 2-methylbutanoyl-CoA[acyl-carrier-protein] transferase, EC 2.3.1.180
   2-methylbutanoyl-CoA(4-) + acyl carrier protein <=> 2-methylbutanoyl-ACP,2-methylbutyryl-ACP + Coenzyme A  (cytoplasm)
   Genes: g.29656.CDS.611

3. 12-methyl-tetra-decanoyl-ACP[acyl-carrier-protein] transferase, EC 2.3.1.180
   12-methyl-tetra-decanoyl-ACP + Coenzyme A <=> acyl carrier protein + fa4coa,Anteiso-C15:0 CoA Anteisopentadecanoyl-CoA  (cytoplasm)
   Genes: g.29656.CDS.611

4. 2-methylpropionyl-CoA[acyl-carrier-protein] transferase, EC 2.3.1.180
   acyl carrier protein + isobutyryl-CoA(4-) <=> 2-methylpropionyl-ACP,isobutyryl-ACP + Coenzyme A  (cytoplasm)
   Genes: g.29656.CDS.611

5. 14-methyl-pentadecanoyl-ACP[acyl-carrier-protein] transferase, EC 2.3.1.180
   14-methyl-pentadecanoyl-ACP + Coenzyme A <=> acyl carrier protein + fa6coa,Iso-C16:0 CoA Isohexadecanoyl-CoA  (cytoplasm)
   Genes: g.29656.CDS.611

6. 15-methyl-hexa-decanoyl-ACP[acyl-carrier-protein] transferase, EC 2.3.1.180
   15-methyl-hexa-decanoyl-ACP + Coenzyme A <=> acyl carrier protein + fa11coa, Iso-C17:0 CoA Isoheptadecanoyl-CoA  (cytoplasm)
   Genes: g.29656.CDS.611

7. 13-methyl-tetra-decanoyl-ACP[acyl-carrier-protein] transferase, EC 2.3.1.180
   13-methyl-tetra-decanoyl-ACP + Coenzyme A <=> acyl carrier protein + fa3coa,Iso-C15:0 CoA Isopentadecanoyl-CoA  (cytoplasm)
   Genes: g.29656.CDS.611

8. 12-methyl-tridecanoyl-ACP[acyl-carrier-protein] transferase, EC 2.3.1.180
   12-methyl-tridecanoyl-ACP + Coenzyme A <=> acyl carrier protein + fa1coa,Iso-C14:0 CoA Isotetradecanoyl-CoA  (cytoplasm)
   Genes: g.29656.CDS.611

9. 3-methylbutanoyl-CoA[acyl-carrier-protein] transferase, EC 2.3.1.180
   acyl carrier protein + Isovaleryl-CoA <=> 3-methylbutanoyl-ACP,isovaleryl-ACP + Coenzyme A  (cytoplasm)
   Genes: g.29656.CDS.611

10. hexadecanoyl-ACP[acyl-carrier-protein] transferase, EC 2.3.1.180
   Coenzyme A + Palmitoyl-ACP (n-C16:0ACP) <=> acyl carrier protein + Palmitoyl-CoA (n-C16:0CoA)  (cytoplasm)
   Genes: g.29656.CDS.611

11. stearyl-ACP[acyl-carrier-protein] transferase, EC 2.3.1.180
   Coenzyme A + Octadecanoyl-ACP (n-C18:0ACP) <=> acyl carrier protein + Stearoyl-CoA (n-C18:0CoA)  (cytoplasm)
   Genes: g.29656.CDS.611

12. tetradecanoyl-ACP[acyl-carrier-protein] transferase, EC 2.3.1.180
   Coenzyme A + Myristoyl-ACP (n-C14:0ACP) <=> acyl carrier protein + Tetradecanoyl-CoA (n-C14:0CoA)  (cytoplasm)
   Genes: g.29656.CDS.611

13. myristoyl-1-acylglycerol-3-phosphate O-acyltransferase, EC 2.3.1.51
   1-tetradecanoyl-sn-glycerol 3-phosphate + Tetradecanoyl-CoA (n-C14:0CoA) => Coenzyme A + 1,2-ditetradecanoyl-sn-glycerol 3-phosphate  (cytoplasm)
   Genes: g.29656.CDS.1192

14. CDP-diacylglycerol synthetase (n-C14:0), EC 2.7.7.41
   CTP + proton + 1,2-ditetradecanoyl-sn-glycerol 3-phosphate => CDP-1,2-ditetradecanoylglycerol + Diphosphate  (cytoplasm)
   Genes: g.29656.CDS.399

15. Phosphatidylglycerol synthase (n-C14:0), EC 2.7.8.5
   CDP-1,2-ditetradecanoylglycerol + Glycerol 3-phosphate => CMP + proton + Phosphatidylglycerophosphate (ditetradecanoyl, n-C14:0)  (cytoplasm)
   Genes: g.29656.CDS.1909

16. stearoyl-1-acylglycerol-3-phosphate O-acyltransferase, EC 2.3.1.51
   1-octadecanoyl-sn-glycerol 3-phosphate + Stearoyl-CoA (n-C18:0CoA) => Coenzyme A + 1,2-dioctadecanoyl-sn-glycerol 3-phosphate  (cytoplasm)
   Genes: g.29656.CDS.1192

17. CDP-diacylglycerol synthetase (n-C18:0), EC 2.7.7.41
   CTP + proton + 1,2-dioctadecanoyl-sn-glycerol 3-phosphate => CDP-1,2-dioctadecanoylglycerol + Diphosphate  (cytoplasm)
   Genes: g.29656.CDS.399

18. Phosphatidylglycerol synthase (n-C18:0), EC 2.7.8.5
   CDP-1,2-dioctadecanoylglycerol + Glycerol 3-phosphate => CMP + proton + Phosphatidylglycerophosphate (dioctadecanoyl, n-C18:0)  (cytoplasm)
   Genes: g.29656.CDS.1909

19. phosphatidylglycerol phosphate phosphatase (n-C18:0), EC 3.1.3.27
   Water + Phosphatidylglycerophosphate (dioctadecanoyl, n-C18:0) => Phosphatidylglycerol (dioctadecanoyl, n-C18:0) + hydrogenphosphate  (cytoplasm)

20. stearoyl-cardiolipin synthase, EC 2.7.8.-
   2 Phosphatidylglycerol (dioctadecanoyl, n-C18:0) <=> cardiolipin (tetraoctadecanoyl, n-C18:0) + Glycerol  (cytoplasm)
   Genes: g.29656.CDS.1254 or g.29656.CDS.298

21. myristoyl-cardiolipin synthase, EC 2.7.8.-
   2 Phosphatidylglycerol (ditetradecanoyl, n-C14:0) <=> cardiolipin (tetratetradecanoyl, n-C14:0) + Glycerol  (cytoplasm)
   Genes: g.29656.CDS.1254 or g.29656.CDS.298

22. palmitoyl-cardiolipin synthase, EC 2.7.8.-
   2 Phosphatidylglycerol (dihexadecanoyl, n-C16:0) <=> cardiolipin (tetrahexadecanoyl, n-C16:0) + Glycerol  (cytoplasm)
   Genes: g.29656.CDS.1254 or g.29656.CDS.298

23. anteisopentadecanoyl-cardiolipin synthase, EC 2.7.8.-
   2 Phosphatidylglycerol (12-methyl-tetradecanoyl, anteiso-C15) <=> cardiolipin (12-methyl-tetradecanoyl, anteiso-C15) + Glycerol  (cytoplasm)
   Genes: g.29656.CDS.1254 or g.29656.CDS.298

24. anteisoheptadecanoyl-cardiolipin synthase, EC 2.7.8.-
   2 Phosphatidylglycerol (14-methyl-hexadecanoyl, anteiso-C17) <=> cardiolipin (14-methyl-hexadecanoyl, anteiso-C17) + Glycerol  (cytoplasm)
   Genes: g.29656.CDS.298 or g.29656.CDS.1254

25. isotetradecanoyl-cardiolipin synthase, EC 2.7.8.-
   2 Phosphatidylglycerol (12-methyltridecanoyl, iso-C14) <=> cardiolipin (12-methyl-tridecanoyl, iso-C14) + Glycerol  (cytoplasm)
   Genes: g.29656.CDS.298 or g.29656.CDS.1254

26. isopentadecanoyl-cardiolipin synthase, EC 2.7.8.-
   2 Phosphatidylglycerol (13-methyltetradecanoyl, iso-C15) <=> cardiolipin (13-methyl-tetradecanoyl, iso-C15) + Glycerol  (cytoplasm)
   Genes: g.29656.CDS.298 or g.29656.CDS.1254

27. isohexadecanoyl-cardiolipin synthase, EC 2.7.8.-
   2 Phosphatidylglycerol (14-methylpentadecanoyl, iso-C16) <=> cardiolipin (14-methyl-pentadecanoyl, iso-C16) + Glycerol  (cytoplasm)
   Genes: g.29656.CDS.1254 or g.29656.CDS.298

28. isoheptadecanoyl-cardiolipin synthase, EC 2.7.8.-
   2 Phosphatidylglycerol (15-methyl-hexadecanoyl, iso-C17) <=> cardiolipin (15-methyl-hexadecanoyl, iso-C17) + Glycerol  (cytoplasm)
   Genes: g.29656.CDS.298 or g.29656.CDS.1254

29. Glycerol dehydrogenase, EC 1.1.1.6
   Glycerol + Nicotinamide adenine dinucleotide => glycerone + proton + Nicotinamide adenine dinucleotide - reduced  (cytoplasm)
   Genes: g.29656.CDS.288 or g.29656.CDS.288

30. dihydroxyacetone kinase, EC 2.7.1.29
   ATP + glycerone => ADP + Dihydroxyacetone phosphate + proton  (cytoplasm)
   Genes: g.29656.CDS.1058

31. Glycerol-3-Phosphate Dehydrogenase (NAD), EC 1.1.1.94
   Glycerol 3-phosphate + Nicotinamide adenine dinucleotide <=> Dihydroxyacetone phosphate + proton + Nicotinamide adenine dinucleotide - reduced  (cytoplasm)
   Genes: g.29656.CDS.1279 or g.29656.CDS.1279

32. Glycerol Kinase, EC 2.7.1.30
   ATP + Glycerol => ADP + Glycerol 3-phosphate + proton  (cytoplasm)
   Genes: g.29656.CDS.1706

33. glycerol-3-phosphate acyltransferase (C12:0), EC 2.3.1.15
   Dodecanoyl-ACP (n-C12:0ACP) + Glycerol 3-phosphate => 1-acyl-sn-glycerol 3-phosphate(2-) + acyl carrier protein  (cytoplasm)
   Genes: g.29656.CDS.1272 and g.29656.CDS.77

34. 1-tetradecanoyl-sn-glycerol 3-phosphate O-acyltransferase (n-C12:0), EC 2.3.1.51
   1-acyl-sn-glycerol 3-phosphate(2-) + Dodecanoyl-ACP (n-C12:0ACP) => acyl carrier protein + 1,2-didodecanoyl-sn-glycerol 3-phosphate  (cytoplasm)
   Genes: g.29656.CDS.1192

35. CDP-diacylglycerol synthetase (n-C12:0), EC 2.7.7.41
   CTP + proton + 1,2-didodecanoyl-sn-glycerol 3-phosphate => CDP-1,2-didodecanoylglycerol + Diphosphate  (cytoplasm)
   Genes: g.29656.CDS.399

36. Phosphatidylglycerol synthase (n-C12:0), EC 2.7.8.5
   CDP-1,2-didodecanoylglycerol + Glycerol 3-phosphate => CMP + proton + Phosphatidylglycerophosphate (didodecanoyl, n-C12:0)  (cytoplasm)
   Genes: g.29656.CDS.1909

37. Lysophospholipase L1 (2-acylglycerophosphotidate, n-C12:0), EC 3.1.1.5
   1-acyl-sn-glycerol 3-phosphate(2-) + Water => laurate + Glycerol 3-phosphate + proton  (cytoplasm)
   Genes: g.29656.CDS.1351

38. glycerol-3-phosphate acyltransferase (C14:0), EC 2.3.1.15
   Glycerol 3-phosphate + Myristoyl-ACP (n-C14:0ACP) => 1-tetradecanoyl-sn-glycerol 3-phosphate + acyl carrier protein  (cytoplasm)
   Genes: g.29656.CDS.77 and g.29656.CDS.1272

39. 1-tetradecanoyl-sn-glycerol 3-phosphate O-acyltransferase (n-C14:0), EC 2.3.1.51
   1-tetradecanoyl-sn-glycerol 3-phosphate + Myristoyl-ACP (n-C14:0ACP) => acyl carrier protein + 1,2-ditetradecanoyl-sn-glycerol 3-phosphate  (cytoplasm)
   Genes: g.29656.CDS.1192

40. Lysophospholipase L1 (2-acylglycerophosphotidate, n-C14:0), EC 3.1.1.5
   1-tetradecanoyl-sn-glycerol 3-phosphate + Water => Glycerol 3-phosphate + proton + tetradecanoate (n-C14:0)  (cytoplasm)
   Genes: g.29656.CDS.1351

41. glycerol-3-phosphate acyltransferase (C14:1), EC 2.3.1.15
   Glycerol 3-phosphate + cis-tetradec-7-enoyl-[acyl-carrier protein] (n-C14:1) => 1-tetradec-7-enoyl-sn-glycerol 3-phosphate + acyl carrier protein  (cytoplasm)
   Genes: g.29656.CDS.77 and g.29656.CDS.1272

42. 1-tetradec-7-enoyl-sn-glycerol 3-phosphate O-acyltransferase (n-C14:1), EC 2.3.1.51
   1-tetradec-7-enoyl-sn-glycerol 3-phosphate + cis-tetradec-7-enoyl-[acyl-carrier protein] (n-C14:1) => acyl carrier protein + 1,2-ditetradec-7-enoyl-sn-glycerol 3-phosphate  (cytoplasm)
   Genes: g.29656.CDS.1192

43. CDP-diacylglycerol synthetase (n-C14:1), EC 2.7.7.41
   CTP + proton + 1,2-ditetradec-7-enoyl-sn-glycerol 3-phosphate => CDP-1,2-ditetradec-7-enoylglycerol + Diphosphate  (cytoplasm)
   Genes: g.29656.CDS.399

44. Phosphatidylglycerol synthase (n-C14:1), EC 2.7.8.5
   CDP-1,2-ditetradec-7-enoylglycerol + Glycerol 3-phosphate => CMP + proton + Phosphatidylglycerophosphate (ditetradec-7-enoyl, n-C14:1)  (cytoplasm)
   Genes: g.29656.CDS.1909

45. Lysophospholipase L1 (2-acylglycerophosphotidate, n-C14:1), EC 3.1.1.5
   1-tetradec-7-enoyl-sn-glycerol 3-phosphate + Water => Glycerol 3-phosphate + proton + tetradecenoate (n-C14:1)  (cytoplasm)
   Genes: g.29656.CDS.1351

46. glycerol-3-phosphate acyltransferase (C16:0), EC 2.3.1.15
   Glycerol 3-phosphate + Palmitoyl-ACP (n-C16:0ACP) => 1-hexadecanoyl-sn-glycerol 3-phosphate + acyl carrier protein  (cytoplasm)
   Genes: g.29656.CDS.77 and g.29656.CDS.1272

47. palmitoyl-1-acylglycerol-3-phosphate O-acyltransferase, EC 2.3.1.51
   1-hexadecanoyl-sn-glycerol 3-phosphate + Palmitoyl-CoA (n-C16:0CoA) => Coenzyme A + 1,2-dihexadecanoyl-sn-glycerol 3-phosphate  (cytoplasm)
   Genes: g.29656.CDS.1192

48. CDP-diacylglycerol synthetase (n-C16:0), EC 2.7.7.41
   CTP + proton + 1,2-dihexadecanoyl-sn-glycerol 3-phosphate => CDP-1,2-dihexadecanoylglycerol + Diphosphate  (cytoplasm)
   Genes: g.29656.CDS.399

49. Phosphatidylglycerol synthase (n-C16:0), EC 2.7.8.5
   CDP-1,2-dihexadecanoylglycerol + Glycerol 3-phosphate => CMP + proton + Phosphatidylglycerophosphate (dihexadecanoyl, n-C16:0)  (cytoplasm)
   Genes: g.29656.CDS.1909

50. 1-hexadecanoyl-sn-glycerol 3-phosphate O-acyltransferase (n-C16:0), EC 2.3.1.51
   1-hexadecanoyl-sn-glycerol 3-phosphate + Palmitoyl-ACP (n-C16:0ACP) => acyl carrier protein + 1,2-dihexadecanoyl-sn-glycerol 3-phosphate  (cytoplasm)
   Genes: g.29656.CDS.1192

51. Lysophospholipase L1 (2-acylglycerophosphotidate, n-C16:0), EC 3.1.1.5
   1-hexadecanoyl-sn-glycerol 3-phosphate + Water => Glycerol 3-phosphate + proton + Hexadecanoate (n-C16:0)  (cytoplasm)
   Genes: g.29656.CDS.1351

52. glycerol-3-phosphate acyltransferase (C16:1), EC 2.3.1.15
   Glycerol 3-phosphate + cis-hexadec-9-enoyl-[acyl-carrier protein] (n-C16:1) => 1-hexadec-9-enoyl-sn-glycerol 3-phosphate + acyl carrier protein  (cytoplasm)
   Genes: g.29656.CDS.1272 and g.29656.CDS.77

53. 1-hexadec-7-enoyl-sn-glycerol 3-phosphate O-acyltransferase (n-C16:1), EC 2.3.1.51
   1-hexadec-9-enoyl-sn-glycerol 3-phosphate + cis-hexadec-9-enoyl-[acyl-carrier protein] (n-C16:1) => acyl carrier protein + 1,2-dihexadec-9-enoyl-sn-glycerol 3-phosphate  (cytoplasm)
   Genes: g.29656.CDS.1192

54. CDP-diacylglycerol synthetase (n-C16:1), EC 2.7.7.41
   CTP + proton + 1,2-dihexadec-9-enoyl-sn-glycerol 3-phosphate => CDP-1,2-dihexadec-9-enoylglycerol + Diphosphate  (cytoplasm)
   Genes: g.29656.CDS.399

55. Phosphatidylglycerol synthase (n-C16:1), EC 2.7.8.5
   CDP-1,2-dihexadec-9-enoylglycerol + Glycerol 3-phosphate => CMP + proton + Phosphatidylglycerophosphate (dihexadec-9-enoyl, n-C16:1)  (cytoplasm)
   Genes: g.29656.CDS.1909

56. Lysophospholipase L1 (2-acylglycerophosphotidate, n-C16:1), EC 3.1.1.5
   1-hexadec-9-enoyl-sn-glycerol 3-phosphate + Water => Glycerol 3-phosphate + proton + Hexadecenoate (n-C16:1)  (cytoplasm)
   Genes: g.29656.CDS.1351

57. glycerol-3-phosphate acyltransferase (C18:0), EC 2.3.1.15
   Glycerol 3-phosphate + Octadecanoyl-ACP (n-C18:0ACP) => 1-octadecanoyl-sn-glycerol 3-phosphate + acyl carrier protein  (cytoplasm)
   Genes: g.29656.CDS.1272 and g.29656.CDS.77

58. 1-octadecanoyl-sn-glycerol 3-phosphate O-acyltransferase (n-C18:0), EC 2.3.1.51
   1-octadecanoyl-sn-glycerol 3-phosphate + Octadecanoyl-ACP (n-C18:0ACP) => acyl carrier protein + 1,2-dioctadecanoyl-sn-glycerol 3-phosphate  (cytoplasm)
   Genes: g.29656.CDS.1192

59. Phosphatidate phosphatase (n-C18:0), EC 3.1.3.4
   Water + 1,2-dioctadecanoyl-sn-glycerol 3-phosphate => 1,2-Diacyl-sn-glycerol (dioctadecanoyl, n-C18:0) + hydrogenphosphate  (cytoplasm)

60. diacylglycerol kinase (n-C18:0), EC 2.7.1.107
   1,2-Diacyl-sn-glycerol (dioctadecanoyl, n-C18:0) + ATP => ADP + proton + 1,2-dioctadecanoyl-sn-glycerol 3-phosphate  (cytoplasm)
   Genes: g.29656.CDS.1132

61. Lysophospholipase L1 (2-acylglycerophosphotidate, n-C18:0), EC 3.1.1.5
   1-octadecanoyl-sn-glycerol 3-phosphate + Water => Glycerol 3-phosphate + proton + octadecanoate (n-C18:0)  (cytoplasm)
   Genes: g.29656.CDS.1351

62. glycerol-3-phosphate acyltransferase (C18:1), EC 2.3.1.15
   Glycerol 3-phosphate + cis-octadec-11-enoyl-[acyl-carrier protein] (n-C18:1) => 1-octadec-11-enoyl-sn-glycerol 3-phosphate + acyl carrier protein  (cytoplasm)
   Genes: g.29656.CDS.1272 and g.29656.CDS.77

63. 1-octadec-7-enoyl-sn-glycerol 3-phosphate O-acyltransferase (n-C18:1), EC 2.3.1.51
   1-octadec-11-enoyl-sn-glycerol 3-phosphate + cis-octadec-11-enoyl-[acyl-carrier protein] (n-C18:1) => acyl carrier protein + 1,2-dioctadec-11-enoyl-sn-glycerol 3-phosphate  (cytoplasm)
   Genes: g.29656.CDS.1192

64. CDP-diacylglycerol synthetase (n-C18:1), EC 2.7.7.41
   CTP + proton + 1,2-dioctadec-11-enoyl-sn-glycerol 3-phosphate => CDP-1,2-dioctadec-11-enoylglycerol + Diphosphate  (cytoplasm)
   Genes: g.29656.CDS.399

65. Phosphatidylglycerol synthase (n-C18:1), EC 2.7.8.5
   CDP-1,2-dioctadec-11-enoylglycerol + Glycerol 3-phosphate => CMP + proton + Phosphatidylglycerophosphate (dioctadec-11-enoyl, n-C18:1)  (cytoplasm)
   Genes: g.29656.CDS.1909

66. Lysophospholipase L1 (2-acylglycerophosphotidate, n-C18:1), EC 3.1.1.5
   1-octadec-11-enoyl-sn-glycerol 3-phosphate + Water => Glycerol 3-phosphate + proton + octadecenoate (n-C18:1)  (cytoplasm)
   Genes: g.29656.CDS.1351

67. anteisopentadecanoyl-glycerol-3-phosphate O-acyltransferase, EC 2.3.1.15
   fa4coa,Anteiso-C15:0 CoA Anteisopentadecanoyl-CoA + Glycerol 3-phosphate + proton => 1-anteisopentadecanoyl-sn-glycerol 3-phosphate (12-methyl-tetradecanoyl, anteiso-C15) + Coenzyme A  (cytoplasm)
   Genes: g.29656.CDS.77 and g.29656.CDS.1272

68. anteisopentadecanoyl-1-acylglycerol-3-phosphate O-acyltransferase, EC 2.3.1.51
   1-anteisopentadecanoyl-sn-glycerol 3-phosphate (12-methyl-tetradecanoyl, anteiso-C15) + fa4coa,Anteiso-C15:0 CoA Anteisopentadecanoyl-CoA => Coenzyme A + proton + 1,2-dianteisopentadecanoyl-sn-glycerol 3-phosphate (12-methyl-tetradecanoyl, anteiso-C15)  (cytoplasm)
   Genes: g.29656.CDS.1192

69. anteisopentadecanoyl-phosphatidate cytidylyltransferase, EC 2.7.7.41
   CTP + proton + 1,2-dianteisopentadecanoyl-sn-glycerol 3-phosphate (12-methyl-tetradecanoyl, anteiso-C15) => CDP-1,2-dianteisopentadecanoylglycerol (12-methyl-tetradecanoyl, anteiso-C15) + Diphosphate  (cytoplasm)
   Genes: g.29656.CDS.399

70. anteisopentadecanoyl-CDPdiacylglycerolsn-glycerol-3-phosphate 3-phosphatidyltransferase, EC 2.7.8.5
   CDP-1,2-dianteisopentadecanoylglycerol (12-methyl-tetradecanoyl, anteiso-C15) + Glycerol 3-phosphate => CMP + proton + Phosphatidylglycerophosphate (12-methyl-tetradecanoyl, anteiso-C15)  (cytoplasm)
   Genes: g.29656.CDS.1909

71. anteisoheptadecanoyl-glycerol-3-phosphate O-acyltransferase, EC 2.3.1.15
   fa12coa,Anteiso-C17:0 CoA Anteisoheptadecanoyl-CoA + Glycerol 3-phosphate => 1-anteisoheptadecanoyl-sn-glycerol 3-phosphate (14-methyl-hexadecanoyl, anteiso-C17) + Coenzyme A  (cytoplasm)
   Genes: g.29656.CDS.1272 and g.29656.CDS.77

72. anteisoheptadecanoyl-1-acylglycerol-3-phosphate O-acyltransferase, EC 2.3.1.51
   1-anteisoheptadecanoyl-sn-glycerol 3-phosphate (14-methyl-hexadecanoyl, anteiso-C17) + fa12coa,Anteiso-C17:0 CoA Anteisoheptadecanoyl-CoA => Coenzyme A + 1,2-dianteisoheptadecanoyl-sn-glycerol 3-phosphate (14-methyl-hexadecanoyl, anteiso-C17)  (cytoplasm)
   Genes: g.29656.CDS.1192

73. anteisoheptadecanoyl-phosphatidate cytidylyltransferase, EC 2.7.7.41
   CTP + proton + 1,2-dianteisoheptadecanoyl-sn-glycerol 3-phosphate (14-methyl-hexadecanoyl, anteiso-C17) => CDP-1,2-dianteisoheptadecanoylglycerol (14-methyl-hexadecanoyl, anteiso-C17) + Diphosphate  (cytoplasm)
   Genes: g.29656.CDS.399

74. anteisoheptadecanoyl-CDPdiacylglycerolsn-glycerol-3-phosphate 3-phosphatidyltransferase, EC 2.7.8.5
   CDP-1,2-dianteisoheptadecanoylglycerol (14-methyl-hexadecanoyl, anteiso-C17) + Glycerol 3-phosphate => CMP + proton + Phosphatidylglycerophosphate (14-methyl-hexadecanoyl, anteiso-C17)  (cytoplasm)
   Genes: g.29656.CDS.1909

75. anteisoheptadecanoyl-Phosphatidylglycerophosphate phosphohydrolase, EC 3.1.3.27
   Water + Phosphatidylglycerophosphate (14-methyl-hexadecanoyl, anteiso-C17) => Phosphatidylglycerol (14-methyl-hexadecanoyl, anteiso-C17) + hydrogenphosphate  (cytoplasm)

76. anteisoheptadecanoyl-CDPdiacylglycerol-serine O-phosphatidyltransferase, EC 2.7.8.8
   CDP-1,2-dianteisoheptadecanoylglycerol (14-methyl-hexadecanoyl, anteiso-C17) + L-serine => CMP + proton + Phosphatidylserine (14-methyl-hexadecanoyl, anteiso-C17)  (cytoplasm)

77. anteisoheptadecanoyl-phosphatidylserine decarboxylase, EC 4.1.1.65
   proton + Phosphatidylserine (14-methyl-hexadecanoyl, anteiso-C17) => Carbon dioxide + Phosphatidylethanolamine (14-methyl-hexadecanoyl, anteiso-C17)  (cytoplasm)

78. anteisoheptadecanoyl-phosphatidic acid phosphatase, EC 3.1.3.4
   Water + 1,2-dianteisoheptadecanoyl-sn-glycerol 3-phosphate (14-methyl-hexadecanoyl, anteiso-C17) => 1,2-Dianteisoheptadecanoyl-sn-glycerol + hydrogenphosphate  (cytoplasm)

79. anteisoheptadecanoyl-UDP-glucosyltransferase (monoglucosyl)
   1,2-Dianteisoheptadecanoyl-sn-glycerol + UDPglucose <=> proton + Monoglucosyl-1,2 dianteisoheptadecanoylglycerol + UDP  (cytoplasm)
   Genes: g.29656.CDS.1195

80. anteisoheptadecanoyl-UDP-glucosyltransferase (diglucosyl)
   Monoglucosyl-1,2 dianteisoheptadecanoylglycerol + UDPglucose <=> Diglucosyl-1,2 dianteisoheptadecanoylglycerol + proton + UDP  (cytoplasm)
   Genes: g.29656.CDS.1195

81. anteisoheptadecanoyl-Diacylglycerol kinase, EC 2.7.1.107
   1,2-Dianteisoheptadecanoyl-sn-glycerol + ATP => ADP + proton + 1,2-dianteisoheptadecanoyl-sn-glycerol 3-phosphate (14-methyl-hexadecanoyl, anteiso-C17)  (cytoplasm)
   Genes: g.29656.CDS.1132